Metabolic pathways - Suncus etruscus (white-toothed pygmy shrew) (part 14 of 15)
KEGG pathway setr01100
Organism: Suncus etruscus (white-toothed pygmy shrew) (Eukaryotes > Animals > Mammals > Eulipotyphla)
Projected from a reference pathway through KEGG orthologs, so not all of it need apply to this organism.

## Further reactions
15(S)-HPETE <=> (15S)-15-Hydroxy-5,8,11-cis-13-trans-eicosatetraenoate. 2 Glutathione + 15(S)-HPETE <=> Glutathione disulfide + (15S)-15-Hydroxy-5,8,11-cis-13-trans-eicosatetraenoate + H2O (R07035, EC 1.11.1.12). Catalysed by phospholipid-hydroperoxide glutathione peroxidase: GPX4.
15(S)-HPETE <=> 15H-11,12-EETA (R07042, EC 1.14.14.1). Catalysed by cytochrome P450 family 2 subfamily C: 125994861, 125994862, 125994864, 126033411, 126033848; cytochrome P450 family 2 subfamily J: 126010975, 126010977, 126010978, 126010985, 126010986, 126011645.
15H-11,12-EETA <=> 11,12,15-THETA. 15H-11,12-EETA + H2O <=> 11,12,15-THETA (R07044, EC 1.14.14.1). Catalysed by cytochrome P450 family 2 subfamily J: 126010975, 126010977, 126010978, 126010985, 126010986, 126011645.
11H-14,15-EETA <=> 11,14,15-THETA. 11H-14,15-EETA + H2O <=> 11,14,15-THETA (R07045, EC 1.14.14.1). Catalysed by cytochrome P450 family 2 subfamily J: 126010975, 126010977, 126010978, 126010985, 126010986, 126011645.
19(S)-HETE <=> Arachidonate. Arachidonate + [Reduced NADPH---hemoprotein reductase] + Oxygen <=> 19(S)-HETE + [Oxidized NADPH---hemoprotein reductase] + H2O (R07046, EC 1.14.14.1, 1.14.14.80, 1.14.14.-). Catalysed by cytochrome P450 family 2 subfamily E1: 126033572; cytochrome P450 family 2 subfamily J: 126010975, 126010977, 126010978, 126010985, 126010986, 126011645; long-chain fatty acid omega-monooxygenase: 126027564; long-chain fatty acid omega-monooxygenase: 126011409, 126011411, 126011413, 126011415, 126011416, 126011427.
9(10)-EpOME <=> Linoleate. Linoleate + Oxygen + NADPH + H+ <=> 9(10)-EpOME + NADP+ + H2O (R07055, EC 1.14.14.1, 1.14.14.-). Catalysed by cytochrome P450 family 1 subfamily A2: 126015076; cytochrome P450 family 2 subfamily C: 125994861, 125994862, 125994864, 126033411, 126033848; cytochrome P450 family 2 subfamily E1: 126033572; cytochrome P450 family 2 subfamily J: 126010975, 126010977, 126010978, 126010985, 126010986, 126011645; cytochrome P450 family 3 subfamily A: 126030421, 126030427.
12(13)-EpOME <=> Linoleate. Linoleate + Oxygen + NADPH + H+ <=> 12(13)-EpOME + NADP+ + H2O (R07056, EC 1.14.14.1, 1.14.14.-). Catalysed by cytochrome P450 family 1 subfamily A2: 126015076; cytochrome P450 family 2 subfamily C: 125994861, 125994862, 125994864, 126033411, 126033848; cytochrome P450 family 2 subfamily E1: 126033572; cytochrome P450 family 2 subfamily J: 126010975, 126010977, 126010978, 126010985, 126010986, 126011645; cytochrome P450 family 3 subfamily A: 126030421, 126030427.
1-(1-Alkenyl)-sn-glycero-3-phosphoethanolamine <=> O-1-Alk-1-enyl-2-acyl-sn-glycero-3-phosphoethanolamine. O-1-Alk-1-enyl-2-acyl-sn-glycero-3-phosphoethanolamine + H2O <=> 1-(1-Alkenyl)-sn-glycero-3-phosphoethanolamine + Carboxylate (R07379, EC 3.1.1.4). Catalysed by secretory phospholipase A2: PLA2G1B, 126001022, 126001611, 126001612, 126006641, PLA2G5, 126006645, PLA2G2C, PLA2G2F, PLA2G2D, 126006985, 126006987, 126006989, PLA2G2E, PLA2G3, PLA2G12B; phospholipase B1, membrane-associated: PLB1, 126024306, 126024307; cytosolic phospholipase A2: PLA2G4A, PLA2G4B, PLA2G4D, PLA2G4F, PLA2G4E; calcium-independent phospholipase A2: PLA2G6; HRAS-like suppressor 3: 126017864, 126018770.
1-(1-Alkenyl)-sn-glycero-3-phosphoethanolamine <=> 1-(1-Alkenyl)-sn-glycerol. 1-(1-Alkenyl)-sn-glycero-3-phosphoethanolamine + H2O <=> 1-(1-Alkenyl)-sn-glycerol + Ethanolamine phosphate (R07380, EC 3.1.4.-). Catalysed by ectonucleotide pyrophosphatase/phosphodiesterase family member 6: ENPP6 (126006095).
1-(1-Alkenyl)-sn-glycero-3-phosphoethanolamine <=> 1-(1-Alkenyl)-sn-glycero-3-phosphate. 1-(1-Alkenyl)-sn-glycero-3-phosphoethanolamine + H2O <=> 1-(1-Alkenyl)-sn-glycero-3-phosphate + Ethanolamine (R07388, EC 3.1.4.39). Catalysed by ectonucleotide pyrophosphatase/phosphodiesterase family member 2: ENPP2 (126009049); lysophospholipase D: GDPD1 (126006941), GDPD3 (126029541).
(R)-Lipoate <=> Lipoyl-AMP. ATP + (R)-Lipoate <=> Diphosphate + Lipoyl-AMP (R07770, EC 6.3.1.20). Catalysed by medium-chain acyl-CoA ligase / lipoate-activating enzyme: 126031225, 126031288, 126031289.
4-Fluoromuconolactone <=> 2-Maleylacetate. 4-Fluoromuconolactone + H2O <=> 2-Maleylacetate + Hydrofluoric acid (R08121, EC 3.1.1.45). Catalysed by carboxymethylenebutenolidase: CMBL.
9-cis-Retinol <=> 9-cis-Retinal. 9-cis-Retinol + NAD+ <=> 9-cis-Retinal + NADH + H+ (R08382, EC 1.1.1.315). Catalysed by 11-cis-retinol dehydrogenase / 3alpha-hydroxysteroid dehydrogenase: RDH5.
9-cis-Retinal <=> 9-cis-Retinoic acid. 9-cis-Retinal + Oxygen + H2O <=> 9-cis-Retinoic acid + Hydrogen peroxide (R08384, EC 1.2.3.1). Catalysed by aldehyde oxidase: 126008678, 126008679, AOX1.
9-cis-Retinal <=> 9-cis-Retinoic acid. 9-cis-Retinal + NAD+ + H2O <=> 9-cis-Retinoic acid + NADH + H+ (R08385, EC 1.2.1.36). Catalysed by retinal dehydrogenase: ALDH1A1, ALDH1A2, ALDH1A3.
9-cis-Retinol <=> 9-cis-Retinal. 9-cis-Retinol + NADP+ <=> 9-cis-Retinal + NADPH + H+ (R08383, EC 1.1.1.-). Catalysed by dehydrogenase/reductase SDR family member 4: 126001131; retinol dehydrogenase 11: RDH11; retinol dehydrogenase 12: RDH12.
5alpha-Pregnane-3,20-dione <=> Allopregnanolone. 5alpha-Pregnane-3,20-dione + NADPH + H+ <=> Allopregnanolone + NADP+ (R08957, EC 1.1.1.213). Catalysed by aldo-keto reductase family 1 member C3: 126013285.
Allopregnanolone <=> 5alpha-Pregnane-3alpha,17alpha-diol-20-one. Allopregnanolone + [Reduced NADPH---hemoprotein reductase] + Oxygen <=> 5alpha-Pregnane-3alpha,17alpha-diol-20-one + [Oxidized NADPH---hemoprotein reductase] + H2O (R13213, EC 1.14.14.19). Catalysed by steroid 17alpha-monooxygenase / 17alpha-hydroxyprogesterone deacetylase: 126033429, 126033430, 126033432.
5alpha-Pregnan-20alpha-ol-3-one <=> 5alpha-Pregnane-3alpha,20alpha-diol. 5alpha-Pregnan-20alpha-ol-3-one + NADPH + H+ <=> 5alpha-Pregnane-3alpha,20alpha-diol + NADP+ (R08960, EC 1.1.1.213). Catalysed by aldo-keto reductase family 1 member C3: 126013285.
N-Acetyl-D-galactosamine <=> N-Acetyl-alpha-D-galactosamine 1-phosphate. N-Acetyl-D-galactosamine + ATP <=> N-Acetyl-alpha-D-galactosamine 1-phosphate + ADP (R08967, EC 2.7.1.157). Catalysed by N-acetylgalactosamine kinase: GALK2 (126020018).
Links Long-chain acyl-CoA and CoA. Long-chain acyl-CoA + H2O <=> Long-chain fatty acid + CoA (R09450, EC 3.1.2.2). Catalysed by acyl-coenzyme A thioesterase THEM4: THEM4 (125997545); acyl-coenzyme A thioesterase 7: ACOT7; acyl-coenzyme A thioesterase THEM5: THEM5 (125997510); acyl-coenzyme A thioesterase MBLAC2: MBLAC2 (126001953).
Prostaglandin F2alpha <=> Prostaglandin H2. Thioredoxin + Prostaglandin H2 <=> Thioredoxin disulfide + Prostaglandin F2alpha (R09506, EC 1.11.1.20). Catalysed by prostamide/prostaglandin F2alpha synthase: PRXL2B (126011574).
FADH2 <=> FAD. FAD + NADPH + H+ <=> FADH2 + NADP+ (R09520, EC 1.5.1.30). Catalysed by biliverdin reductase / flavin reductase: BLVRB.
Phosphatidylinositol-3,4,5-trisphosphate <=> 1-Phosphatidyl-1D-myo-inositol 3,4-bisphosphate. Phosphatidylinositol-3,4,5-trisphosphate + H2O <=> 1-Phosphatidyl-1D-myo-inositol 3,4-bisphosphate + Orthophosphate (R09827, EC 3.1.3.36, 3.1.3.86). Catalysed by inositol polyphosphate 5-phosphatase INPP5B/F: OCRL, INPP5B; phosphatidylinositol-3,4,5-trisphosphate 5-phosphatase 1: INPP5D (126002111); phosphatidylinositol-3,4,5-trisphosphate 5-phosphatase 2: INPPL1 (126018129); inositol polyphosphate 5-phosphatase INPP5E: INPP5E; synaptojanin: SYNJ2, SYNJ1.
Leukotriene C4 <=> Leukotriene D4. Leukotriene C4 + H2O <=> Leukotriene D4 + L-Glutamate (R09875, EC 3.4.19.14). Catalysed by gamma-glutamyltranspeptidase / glutathione hydrolase / leukotriene-C4 hydrolase: GGT1, GGT5.
2,3-Epoxymenaquinone <=> Menaquinol. 2,3-Epoxymenaquinone + Gla protein + H2O <=> Menaquinol + Gla protein precursor + CO2 + Oxygen (R09991, EC 4.1.1.90). Catalysed by vitamin K-dependent gamma-carboxylase: GGCX.
2,3-Epoxymenaquinone <=> Menaquinone. 2,3-Epoxymenaquinone + Dithiothreitol <=> Menaquinone + Oxidized dithiothreitol + H2O (R09992, EC 1.17.4.4). Catalysed by vitamin-K-epoxide reductase (warfarin-sensitive): VKORC1, VKORC1L1.
Linamarin <=> Acetone cyanohydrin. Linamarin + H2O <=> Acetone cyanohydrin + beta-D-Glucose (R10040, EC 3.2.1.21). Catalysed by beta-glucosidase: 126032387.
N-Acetylaspartylglutamylglutamate <=> N-Acetylaspartylglutamate. N-Acetylaspartylglutamylglutamate + H2O <=> N-Acetylaspartylglutamate + L-Glutamate (R10688, EC 3.4.17.21). Catalysed by glutamate carboxypeptidase II (folate hydrolase 1): 126019133.
N-Acetylaspartylglutamate <=> N-Acetyl-L-aspartate. ATP + N-Acetyl-L-aspartate + L-Glutamate <=> ADP + Orthophosphate + N-Acetylaspartylglutamate (R10678, EC 6.3.2.41, 6.3.2.42). Catalysed by beta-citrylglutamate/N-acetylaspartylglutamate synthase: RIMKLB; N-acetylaspartylglutamate/N-acetylaspartylglutamylglutamate synthase: RIMKLA (126011165).
N-Acetylaspartylglutamate <=> N-Acetyl-L-aspartate. N-Acetylaspartylglutamate + H2O <=> N-Acetyl-L-aspartate + L-Glutamate (R10687, EC 3.4.17.21). Catalysed by glutamate carboxypeptidase II (folate hydrolase 1): 126019133.
N-Acetylaspartylglutamylglutamate <=> N-Acetylaspartylglutamate. ATP + N-Acetylaspartylglutamate + L-Glutamate <=> ADP + Orthophosphate + N-Acetylaspartylglutamylglutamate (R10693, EC 6.3.2.42). Catalysed by N-acetylaspartylglutamate/N-acetylaspartylglutamylglutamate synthase: RIMKLA.
Very-long-chain (3R)-3-hydroxyacyl-CoA <=> Very-long-chain 3-oxoacyl-CoA. Very-long-chain (3R)-3-hydroxyacyl-CoA + NADP+ <=> Very-long-chain 3-oxoacyl-CoA + NADPH + H+ (R10826, EC 1.1.1.330). Catalysed by 17beta-estradiol 17-dehydrogenase / very-long-chain 3-oxoacyl-CoA reductase: HSD17B12.
Very-long-chain (3R)-3-hydroxyacyl-CoA <=> Very-long-chain trans-2,3-dehydroacyl-CoA. Very-long-chain (3R)-3-hydroxyacyl-CoA <=> Very-long-chain trans-2,3-dehydroacyl-CoA + H2O (R10827, EC 4.2.1.134). Catalysed by very-long-chain (3R)-3-hydroxyacyl-CoA dehydratase: HACD4 (126002546), HACD1 (126014498), HACD3 (126016163), HACD2 (126026224).
1-Phosphatidyl-1D-myo-inositol 3,5-bisphosphate <=> 1-Phosphatidyl-1D-myo-inositol 5-phosphate. 1-Phosphatidyl-1D-myo-inositol 3,5-bisphosphate + H2O <=> 1-Phosphatidyl-1D-myo-inositol 5-phosphate + Orthophosphate (R10928, EC 3.1.3.95). Catalysed by myotubularin: MTM1; myotubularin-related protein 1/2: MTMR1 (125999431), MTMR2 (126016037); myotubularin-related protein 3/4: MTMR4 (126005968), MTMR3 (126030552); myotubularin-related protein 6/7/8: MTMR7 (126006822), MTMR6 (126015757); myotubularin-related protein 14: MTMR14 (125998046).
1-Phosphatidyl-1D-myo-inositol 5-phosphate <=> 1-Phosphatidyl-D-myo-inositol 4,5-bisphosphate. ATP + 1-Phosphatidyl-1D-myo-inositol 5-phosphate <=> ADP + 1-Phosphatidyl-D-myo-inositol 4,5-bisphosphate (R05803, EC 2.7.1.149). Catalysed by 1-phosphatidylinositol-5-phosphate 4-kinase: PIP4K2A (126014479), PIP4K2B (126018024), PIP4K2C (126022228).
(S)-2-Aminobutanoate <=> 2-Oxobutanoate. (S)-2-Aminobutanoate + 2-Oxoglutarate <=> 2-Oxobutanoate + L-Glutamate (R10991, EC 2.6.1.42). Catalysed by branched-chain amino acid aminotransferase: BCAT1, BCAT2.
(S)-2-Aminobutanoate <=> 2-Oxobutanoate. L-Alanine + 2-Oxobutanoate <=> Pyruvate + (S)-2-Aminobutanoate (R10992, EC 2.6.1.44). Catalysed by alanine-glyoxylate transaminase / (R)-3-amino-2-methylpropionate-pyruvate transaminase: AGXT2.
(S)-2-Aminobutanoate <=> gamma-L-Glutamyl-L-2-aminobutyrate. ATP + L-Glutamate + (S)-2-Aminobutanoate <=> ADP + Orthophosphate + gamma-L-Glutamyl-L-2-aminobutyrate (R10993, EC 6.3.2.2). Catalysed by glutamate---cysteine ligase catalytic subunit: GCLC; glutamate---cysteine ligase regulatory subunit: GCLM.
gamma-L-Glutamyl-L-2-aminobutyrate <=> Ophthalmate. ATP + gamma-L-Glutamyl-L-2-aminobutyrate + Glycine <=> ADP + Orthophosphate + Ophthalmate (R10994, EC 6.3.2.3). Catalysed by glutathione synthase: GSS.
1-Phosphatidyl-1D-myo-inositol 3,5-bisphosphate <=> 1-Phosphatidyl-1D-myo-inositol 3-phosphate. 1-Phosphatidyl-1D-myo-inositol 3,5-bisphosphate + H2O <=> 1-Phosphatidyl-1D-myo-inositol 3-phosphate + Orthophosphate (R12124, EC 3.1.3.-). Catalysed by phosphatidylinositol 3,5-bisphosphate 5-phosphatase: FIG4 (126005860).
Polyprenol <=> Dolichol. Dolichol + NADP+ <=> Polyprenol + NADPH + H+ (R12299, EC 1.3.1.94). Catalysed by 3-oxo-5-alpha-steroid 4-dehydrogenase 3 / polyprenol reductase: SRD5A3.
Dolichol <=> Dolichyl phosphate. CTP + Dolichol <=> CDP + Dolichyl phosphate (R01018, EC 2.7.1.108). Catalysed by dolichol kinase: DOLK (126009542).
Dolichol <=> Dolichal. Dolichol + NADP+ <=> Dolichal + NADPH + H+ (R13403, EC 1.1.1.441). Catalysed by polyprenol dehydrogenase [NAD(P)H]: DHRSX (126000586).
Dolichal <=> ditrans,polycis-Polyprenal. Dolichal + NADP+ <=> ditrans,polycis-Polyprenal + NADPH + H+ (R13444, EC 1.3.1.94). Catalysed by 3-oxo-5-alpha-steroid 4-dehydrogenase 3 / polyprenol reductase: SRD5A3.
C22972 <=> C22966 + Hexadecanoic acid. C22972 + H2O <=> C22966 + Hexadecanoic acid (R12687, EC 3.-.-.-). Catalysed by GPI inositol-deacylase: PGAP1.
C22966 <=> C22967. C22966 + H2O <=> C22967 + Unsaturated fatty acid (R13395, EC 3.1.1.-). Catalysed by post-GPI attachment to proteins factor 3: PGAP3.
Daidzin <=> Daidzein. Daidzin + H2O <=> Daidzein + beta-D-Glucose (R13051, EC 3.2.1.21). Catalysed by beta-glucosidase: 126032387.
Sialyl-3-paragloboside <=> IV4GalNAcb-SPG ganglioside. Sialyl-3-paragloboside + UDP-N-acetyl-D-galactosamine <=> IV4GalNAcb-SPG ganglioside + UDP (R13169, EC 2.4.1.165). Catalysed by beta-1,4-N-acetylgalactosaminyltransferase 2: B4GALNT2 (125997603).
5alpha-Pregnane-3,20-dione <=> 5alpha-Pregnan-17alpha-ol-3,20-dione. 5alpha-Pregnane-3,20-dione + [Reduced NADPH---hemoprotein reductase] + Oxygen <=> 5alpha-Pregnan-17alpha-ol-3,20-dione + [Oxidized NADPH---hemoprotein reductase] + H2O (R13212, EC 1.14.14.19). Catalysed by steroid 17alpha-monooxygenase / 17alpha-hydroxyprogesterone deacetylase: 126033429, 126033430, 126033432.
(GlcN)1 (Man)3 (EtN)2 (P)2 (protein)1 (Ino-P)1 <=> (GalNAc)1 (GlcN)1 (Man)3 (EtN)2 (P)2 (protein)1 (Ino-P)1. UDP-N-acetyl-D-galactosamine + G13046 <=> UDP + G13350 (R13390). Catalysed by post-GPI attachment to proteins factor 4: PGAP4 (126003781).
(GalNAc)1 (GlcN)1 (Man)3 (EtN)2 (P)2 (protein)1 (Ino-P)1 <=> (Gal)1 (GalNAc)1 (GlcN)1 (Man)3 (EtN)2 (P)2 (protein)1 (Ino-P)1. UDP-D-galactose + G13350 <=> UDP + G13351 (R13391, EC 2.4.1.62). Catalysed by ganglioside galactosyltransferase: B3GALT4.
Polyprenol <=> ditrans,polycis-Polyprenal. Polyprenol + NAD+ <=> ditrans,polycis-Polyprenal + NADH + H+ (R13402, EC 1.1.1.441). Catalysed by polyprenol dehydrogenase [NAD(P)H]: DHRSX.
21-Deoxycortisol <=> 11beta-Hydroxyandrost-4-ene-3,17-dione. 21-Deoxycortisol + [Reduced NADPH---hemoprotein reductase] + Oxygen <=> 11beta-Hydroxyandrost-4-ene-3,17-dione + Acetate + [Oxidized NADPH---hemoprotein reductase] + H2O (R13460, EC 1.14.14.32). Catalysed by steroid 17alpha-monooxygenase / 17alpha-hydroxyprogesterone deacetylase: 126033429, 126033430, 126033432.
Acyl-[acyl-carrier protein] + Malonyl-[acyl-carrier protein] <=> 3-Oxoacyl-[acyl-carrier protein] + CO2 + Acyl-carrier protein (R02768, EC 2.3.1.179). Catalysed by 3-oxoacyl-[acyl-carrier-protein] synthase II: OXSM.

## Other genes on the map
126027263: cytochrome b-c1 complex subunit Rieske, mitochondrial [K00411; EC 7.1.1.8]
125997212: ubiquinol-cytochrome c reductase cytochrome c1 subunit [K00413]
126014052: ubiquinol-cytochrome c reductase core subunit 1 [K00414]
126031235: ubiquinol-cytochrome c reductase core subunit 2 [K00415]
126006650: ubiquinol-cytochrome c reductase subunit 6 [K00416]
126006652: ubiquinol-cytochrome c reductase subunit 6 [K00416]
126011371: ubiquinol-cytochrome c reductase subunit 6 [K00416]
126000573: ubiquinol-cytochrome c reductase subunit 7 [K00417]
126009491: ubiquinol-cytochrome c reductase subunit 7 [K00417]
126018992: ubiquinol-cytochrome c reductase subunit 8 [K00418]
126027799: ubiquinol-cytochrome c reductase subunit 8 [K00418]
126030676: ubiquinol-cytochrome c reductase subunit 9 [K00419]
126029650: ubiquinol-cytochrome c reductase subunit 10 [K00420]
SCD (125994780): stearoyl-CoA desaturase [K00507; EC 1.14.19.1]
SCD5 (126032644): stearoyl-CoA desaturase 5 [K00507; EC 1.14.19.1]
B3GAT1 (126015675): galactosylgalactosylxylosylprotein 3-beta-glucuronosyltransferase 1 isoform X1 [K00735; EC 2.4.1.135]
ST6GAL2 (126023976): beta-galactoside alpha-2,6-sialyltransferase 2 [K00779; EC 2.4.3.1]
ATP4A (126028489): potassium-transporting ATPase alpha chain 1 [K01542; EC 7.2.2.19]
ATP4B (126016026): potassium-transporting ATPase subunit beta [K01543; EC 7.2.2.19]
ATP12A (126020178): potassium-transporting ATPase alpha chain 2 [K01544; EC 7.2.2.19]
GLCE (126014750): D-glucuronyl C5-epimerase isoform X1 [K01793; EC 5.1.3.17]
ATP5PB (125997347): ATP synthase F(0) complex subunit B1, mitochondrial [K02127]
126029975: F-type H+-transporting ATPase subunit b [K02127]
125998178: F-type H+-transporting ATPase subunit c [K02128]
ATP5MC3 (126009148): ATP synthase F(0) complex subunit C3, mitochondrial [K02128]
126010782: F-type H+-transporting ATPase subunit c [K02128]
126018118: F-type H+-transporting ATPase subunit c [K02128]
ATP5MC1 (126019744): ATP synthase F(0) complex subunit C1, mitochondrial [K02128]
ATP5MC2 (126022648): ATP synthase F(0) complex subunit C2, mitochondrial [K02128]
ATP5ME (126032333): ATP synthase subunit e, mitochondrial [K02129]
126030399: F-type H+-transporting ATPase subunit f [K02130]
ATP5PF (126026121): ATP synthase-coupling factor 6, mitochondrial [K02131]
ATP5F1A (126020075): ATP synthase subunit alpha, mitochondrial isoform X1 [K02132]
ATP5F1B (126022974): ATP synthase subunit beta, mitochondrial [K02133; EC 7.1.2.2]
ATP5F1D (126029647): ATP synthase subunit delta, mitochondrial [K02134]
ATP5F1E (126013331): ATP synthase subunit epsilon, mitochondrial [K02135]
ATP5F1C (126013295): ATP synthase subunit gamma, mitochondrial isoform X1 [K02136]
ATP5PO (126026102): ATP synthase subunit O, mitochondrial [K02137]
125996207: F-type H+-transporting ATPase subunit d [K02138]
ATP5PD (126003600): ATP synthase subunit d, mitochondrial [K02138]
ATP5MG (126015617): ATP synthase subunit g, mitochondrial [K02140]
126032507: F-type H+-transporting ATPase subunit g [K02140]
ATP6V1H (126020445): V-type proton ATPase subunit H isoform X1 [K02144]
126026055: V-type proton ATPase catalytic subunit A-like [K02145; EC 7.1.2.2]
ATP6V1A (126026056): V-type proton ATPase catalytic subunit A [K02145; EC 7.1.2.2]
ATP6V0D2 (126020644): V-type proton ATPase subunit d 2 [K02146]
ATP6V0D1 (126027409): V-type proton ATPase subunit d 1 [K02146]
ATP6V1B2 (126004537): V-type proton ATPase subunit B, brain isoform [K02147]
ATP6V1B1 (126024627): V-type proton ATPase subunit B, kidney isoform [K02147]
ATP6V1C1 (126009460): V-type proton ATPase subunit C 1 [K02148]
ATP6V1C2 (126024077): V-type proton ATPase subunit C 2 isoform X1 [K02148]
ATP6V1D (126004074): V-type proton ATPase subunit D [K02149]
ATP6V1E1 (126022106): LOW QUALITY PROTEIN: V-type proton ATPase subunit E 1 [K02150]
ATP6V1E2 (126023946): LOW QUALITY PROTEIN: V-type proton ATPase subunit E 2 [K02150]
126023947: V-type H+-transporting ATPase subunit E [K02150]
126024413: V-type H+-transporting ATPase subunit E [K02150]
126024517: V-type H+-transporting ATPase subunit E [K02150]
ATP6V1F (126011994): V-type proton ATPase subunit F [K02151]
ATP6V1G2 (125996512): V-type proton ATPase subunit G 2 [K02152]
125998705: V-type H+-transporting ATPase subunit G [K02152]
126001970: V-type H+-transporting ATPase subunit G [K02152]
ATP6V1G3 (126003492): V-type proton ATPase subunit G 3 [K02152]
126004107: V-type H+-transporting ATPase subunit G [K02152]
ATP6V1G1 (126009674): V-type proton ATPase subunit G 1 [K02152]
126018319: V-type H+-transporting ATPase subunit G [K02152]
ATP6V0E2 (126003250): V-type proton ATPase subunit e 2 [K02153]
ATP6V0E1 (126012265): V-type proton ATPase subunit e 1 [K02153]
126016349: V-type H+-transporting ATPase subunit e [K02153]
126030788: V-type H+-transporting ATPase subunit e [K02153]
ATP6V0A2 (126002008): V-type proton ATPase 116 kDa subunit a 2 [K02154]
ATP6V0A4 (126010813): LOW QUALITY PROTEIN: V-type proton ATPase 116 kDa subunit a 4 [K02154]
ATP6V0A1 (126016718): V-type proton ATPase 116 kDa subunit a 1 isoform X1 [K02154]
TCIRG1 (126019106): V-type proton ATPase 116 kDa subunit a 3 [K02154]
ATP6V0C (126001298): V-type proton ATPase 16 kDa proteolipid subunit c [K02155]
126007028: cytochrome c oxidase assembly protein subunit 11 [K02258]
126023961: cytochrome c oxidase assembly protein subunit 17 [K02260]
126026240: cytochrome c oxidase assembly protein subunit 17 [K02260]
126017461: cytochrome c oxidase subunit 4 [K02263]
126027782: cytochrome c oxidase subunit 4 [K02263]
126015993: cytochrome c oxidase subunit 5a [K02264]
126024439: cytochrome c oxidase subunit 5b [K02265]
126000749: cytochrome c oxidase subunit 6a [K02266]
126001695: cytochrome c oxidase subunit 6a [K02266]
126030981: cytochrome c oxidase subunit 6a [K02266]
126008992: cytochrome c oxidase subunit 6b [K02267]
126022354: cytochrome c oxidase subunit 6b [K02267]
126027685: cytochrome c oxidase subunit 6b [K02267]
126028075: cytochrome c oxidase subunit 6b [K02267]
126009498: cytochrome c oxidase subunit 6c [K02268]
126013605: cytochrome c oxidase subunit 6c [K02268]
125994849: cytochrome c oxidase subunit 7a [K02270]
125997442: cytochrome c oxidase subunit 7a [K02270]
126000959: cytochrome c oxidase subunit 7a [K02270]
126003496: cytochrome c oxidase subunit 7a [K02270]
126004572: cytochrome c oxidase subunit 7a [K02270]
126013804: cytochrome c oxidase subunit 7a [K02270]
126016123: cytochrome c oxidase subunit 7a [K02270]
126017903: cytochrome c oxidase subunit 7a [K02270]
126022760: cytochrome c oxidase subunit 7a [K02270]
COX7A2L (126023893): cytochrome c oxidase subunit 7a [K02270]
126027687: cytochrome c oxidase subunit 7a [K02270]
125999312: cytochrome c oxidase subunit 7b [K02271]
126020094: cytochrome c oxidase subunit 7b [K02271]
125998229: cytochrome c oxidase subunit 7c [K02272]
126004362: cytochrome c oxidase subunit 7c [K02272]
126006354: cytochrome c oxidase subunit 7c [K02272]
126018017: cytochrome c oxidase subunit 7c [K02272]
GNPDA1 (126027912): glucosamine-6-phosphate isomerase 1 [K02564; EC 3.5.99.6]
GNPDA2 (126032480): glucosamine-6-phosphate isomerase 2 [K02564; EC 3.5.99.6]
NDST1 (126006484): bifunctional heparan sulfate N-deacetylase/N-sulfotransferase 1 [K02576; EC 3.5.1.-, 2.8.2.8]
NDST2 (126030856): bifunctional heparan sulfate N-deacetylase/N-sulfotransferase 2 [K02577; EC 3.5.1.-, 2.8.2.8]
126027864: bifunctional heparan sulfate N-deacetylase/N-sulfotransferase 3 [K02578; EC 3.5.1.-, 2.8.2.8]
NDST4 (126027841): bifunctional heparan sulfate N-deacetylase/N-sulfotransferase 4 [K02579; EC 3.5.1.-, 2.8.2.8]
SLC33A1 (126011467): MFS transporter, PAT family, solute carrier family 33 (acetyl-CoA transportor), member 1 [K03372; EC 2.3.1.-]
ATP6V0B (126011268): V-type proton ATPase 21 kDa proteolipid subunit c'' [K03661]
ATP6AP1 (125999078): V-type proton ATPase subunit S1 [K03662]
ST3GAL6 (126025939): type 2 lactosamine alpha-2,3-sialyltransferase [K03792; EC 2.4.3.6]
NDUFS4 (126000955): NADH dehydrogenase [ubiquinone] iron-sulfur protein 4, mitochondrial [K03937]
NDUFS5 (126011360): NADH dehydrogenase [ubiquinone] iron-sulfur protein 5 [K03938]
126027939: NADH dehydrogenase (ubiquinone) Fe-S protein 5 [K03938]
NDUFS6 (126000803): NADH dehydrogenase [ubiquinone] iron-sulfur protein 6, mitochondrial [K03939]
126015850: NADH dehydrogenase (ubiquinone) Fe-S protein 6 [K03939]
NDUFV3 (126025659): NADH dehydrogenase [ubiquinone] flavoprotein 3, mitochondrial [K03944]
125996596: NADH dehydrogenase (ubiquinone) 1 alpha subcomplex subunit 1 [K03945]
NDUFA1 (125999564): NADH dehydrogenase [ubiquinone] 1 alpha subcomplex subunit 1 [K03945]
126011490: NADH dehydrogenase (ubiquinone) 1 alpha subcomplex subunit 1 [K03945]
NDUFA2 (126027062): LOW QUALITY PROTEIN: NADH dehydrogenase [ubiquinone] 1 alpha subcomplex subunit 2 [K03946]
NDUFA3 (126028076): NADH dehydrogenase [ubiquinone] 1 alpha subcomplex subunit 3 [K03947]
COXFA4 (126002018): cytochrome c oxidase subunit NDUFA4 [K03948]
126010821: NADH dehydrogenase (ubiquinone) 1 alpha subcomplex subunit 4 [K03948]
COXFA4L2 (126022243): NADH dehydrogenase [ubiquinone] 1 alpha subcomplex subunit 4-like 2 [K03948]
126001808: NADH dehydrogenase (ubiquinone) 1 alpha subcomplex subunit 5 [K03949]
NDUFA5 (126005441): NADH dehydrogenase [ubiquinone] 1 alpha subcomplex subunit 5 [K03949]
NDUFA6 (126006336): NADH dehydrogenase [ubiquinone] 1 alpha subcomplex subunit 6 [K03950]
126015454: NADH dehydrogenase (ubiquinone) 1 alpha subcomplex subunit 6 [K03950]
NDUFA7 (126031189): NADH dehydrogenase [ubiquinone] 1 alpha subcomplex subunit 7 isoform X1 [K03951]
NDUFA8 (126008808): NADH dehydrogenase [ubiquinone] 1 alpha subcomplex subunit 8 [K03952]
NDUFA9 (126006582): NADH dehydrogenase [ubiquinone] 1 alpha subcomplex subunit 9, mitochondrial [K03953]
NDUFA10 (126008957): NADH dehydrogenase [ubiquinone] 1 alpha subcomplex subunit 10, mitochondrial [K03954]
NDUFAB1 (126030966): acyl carrier protein, mitochondrial [K03955]
NDUFA11 (126029752): NADH dehydrogenase [ubiquinone] 1 alpha subcomplex subunit 11 [K03956]
NDUFB1 (126003626): NADH dehydrogenase [ubiquinone] 1 beta subcomplex subunit 1 [K03957]
126011378: NADH dehydrogenase (ubiquinone) 1 beta subcomplex subunit 1 [K03957]
NDUFB2 (126012058): LOW QUALITY PROTEIN: NADH dehydrogenase [ubiquinone] 1 beta subcomplex subunit 2, mitochondrial [K03958]
126026123: NADH dehydrogenase (ubiquinone) 1 beta subcomplex subunit 2 [K03958]
NDUFB3 (126008988): NADH dehydrogenase [ubiquinone] 1 beta subcomplex subunit 3 [K03959]
NDUFB4 (126026233): NADH dehydrogenase [ubiquinone] 1 beta subcomplex subunit 4 [K03960]
NDUFB5 (126012094): NADH dehydrogenase [ubiquinone] 1 beta subcomplex subunit 5, mitochondrial [K03961]
NDUFB6 (126009692): NADH dehydrogenase [ubiquinone] 1 beta subcomplex subunit 6 [K03962]
NDUFB7 (126030545): NADH dehydrogenase [ubiquinone] 1 beta subcomplex subunit 7 [K03963]
NDUFB8 (125994826): NADH dehydrogenase [ubiquinone] 1 beta subcomplex subunit 8, mitochondrial [K03964]
NDUFB9 (125997374): NADH dehydrogenase [ubiquinone] 1 beta subcomplex subunit 9 [K03965]
126023898: NADH dehydrogenase (ubiquinone) 1 beta subcomplex subunit 9 [K03965]
NDUFB10 (126000917): NADH dehydrogenase [ubiquinone] 1 beta subcomplex subunit 10 isoform X1 [K03966]
NDUFC1 (126003827): NADH dehydrogenase [ubiquinone] 1 subunit C1, mitochondrial [K03967]
126010787: NADH dehydrogenase (ubiquinone) 1 subunit C1 [K03967]
126013519: NADH dehydrogenase (ubiquinone) 1 subunit C1 [K03967]
NDUFC2 (126013264): NADH dehydrogenase [ubiquinone] 1 subunit C2 [K03968]
126013793: NADH dehydrogenase (ubiquinone) 1 subunit C2 [K03968]
GPAA1 (125997114): GPI-anchor transamidase subunit GAA1 [K05289]
PIGK (126006391): GPI-anchor transamidase subunit K [K05290]
PIGS (126006353): GPI-anchor transamidase subunit S [K05291]
PIGT (126017324): GPI-anchor transamidase subunit T [K05292]
PIGU (126017364): GPI-anchor transamidase subunit U [K05293]
126002106: cytochrome c [K08738]
126009755: cytochrome c [K08738]
126013516: cytochrome c [K08738]
126015739: cytochrome c [K08738]
126016071: cytochrome c [K08738]
126020038: cytochrome c [K08738]
126020042: cytochrome c [K08738]
126024011: cytochrome c [K08738]
126031102: cytochrome c [K08738]
B4GALNT3 (126022329): beta-1,4-N-acetylgalactosaminyltransferase 3 [K09656; EC 2.4.1.244]
B4GALNT4 (126018839): N-acetyl-beta-glucosaminyl-glycoprotein 4-beta-N-acetylgalactosaminyltransferase 1 [K09657; EC 2.4.1.244]
CHST8 (126028473): carbohydrate sulfotransferase 8 [K09672; EC 2.8.2.-]
CHST9 (126003383): carbohydrate sulfotransferase 9 [K09673; EC 2.8.2.-]
CHST10 (126024639): carbohydrate sulfotransferase 10 [K09674; EC 2.8.2.-]
B3GAT2 (126013735): galactosylgalactosylxylosylprotein 3-beta-glucuronosyltransferase 2 [K10157; EC 2.4.1.135]
FADS1 (126017651): acyl-CoA (8-3)-desaturase [K10224; EC 1.14.19.44]
125998124: NADH dehydrogenase (ubiquinone) 1 beta subcomplex subunit 11 [K11351]
NDUFB11 (125999297): NADH dehydrogenase [ubiquinone] 1 beta subcomplex subunit 11, mitochondrial [K11351]
126009211: NADH dehydrogenase (ubiquinone) 1 alpha subcomplex subunit 12 [K11352]
NDUFA12 (126021964): NADH dehydrogenase [ubiquinone] 1 alpha subcomplex subunit 12 [K11352]
NDUFA13 (126030311): NADH dehydrogenase [ubiquinone] 1 alpha subcomplex subunit 13 [K11353]
